One subsystem of 1674146.69 (emmamglass/ProbioticsAndWomensHealth), a genome-scale metabolic model of Borreliella mayonii: 4 reactions and 3 genes.
The model file names no subsystems; reactions are grouped by the subsystem or pathway that their identifiers have in BiGG, VMH, KEGG or MetaCyc, so a group may be only a fragment of its pathway.
The model names genes by KEGG entries, such as lagg:B0E33_10030. These are probably homologs, not this organism's own genes.

1. Acylamide aminohydrolase, EC 3.5.1.4
   Benzamide + H2O -> Benzoate + NH3  (cytosol)
   Genes: lagg:B0E33_10030

2. Benzoyl phosphate phosphohydrolase, EC 3.6.1.7
   Benzoyl phosphate + H2O -> Phosphate + H+ + Benzoate  (cytosol)
   Genes: bmay:A7X70_04255

3. vanillin:NAD oxidoreductase, EC 1.2.1.67
   Vanillin + H2O + NAD <-> Vanillate + NADH + 2 H+  (cytosol)
   Genes: pstg:E8M01_18255

4. phenol,NADPH:oxogen oxidoreductase (2-hydroxylating), EC 1.14.13.7
   NADPH + O2 + H+ + Phenol -> H2O + NADP + Catechol  (cytosol)

Genes: lagg:B0E33_10030, bmay:A7X70_04255, pstg:E8M01_18255

Subsystem: Aminobenzoate degradation